Pathway: Microbial metabolism in diverse environments - Streptomyces bathyalis (part 3 of 3)
KEGG pathway sbat01120
Organism: Streptomyces bathyalis (Prokaryotes > Bacteria > Actinomycetota > Streptomyces)
Derived from the reference map by orthology, which does not show that the pathway is active here.

Further reactions:
- Butanoyl-CoA <=> Crotonoyl-CoA. Butanoyl-CoA + NADP+ <=> Crotonoyl-CoA + NADPH + H+ (R09738, EC 1.3.1.86). Catalysed by crotonyl-CoA reductase: ccrA (G4Z16_04710).
- myo-Inositol <=> 2,4,6/3,5-Pentahydroxycyclohexanone. myo-Inositol + NAD+ <=> 2,4,6/3,5-Pentahydroxycyclohexanone + NADH + H+ (R01183, EC 1.1.1.18). Catalysed by myo-inositol 2-dehydrogenase / D-chiro-inositol 1-dehydrogenase: G4Z16_05030.
- 2,4,6/3,5-Pentahydroxycyclohexanone <=> 3D-3,5/4-Trihydroxycyclohexane-1,2-dione. 2,4,6/3,5-Pentahydroxycyclohexanone <=> 3D-3,5/4-Trihydroxycyclohexane-1,2-dione + H2O (R02782, EC 4.2.1.44). Catalysed by inosose dehydratase: G4Z16_22710.
- 3D-3,5/4-Trihydroxycyclohexane-1,2-dione <=> 5-Deoxy-D-glucuronate. 3D-3,5/4-Trihydroxycyclohexane-1,2-dione + H2O <=> 5-Deoxy-D-glucuronate (R08603, EC 3.7.1.22). Catalysed by 3D-(3,5/4)-trihydroxycyclohexane-1,2-dione acylhydrolase (decyclizing): iolD (G4Z16_22730).
- 5-Deoxy-D-glucuronate <=> 2-Deoxy-5-keto-D-gluconic acid (R08503, EC 5.3.1.30). Catalysed by 5-deoxy-glucuronate isomerase: iolB (G4Z16_22725).
- 2-Deoxy-5-keto-D-gluconic acid <=> 2-Deoxy-5-keto-D-gluconic acid 6-phosphate. 2-Deoxy-5-keto-D-gluconic acid + ATP <=> 2-Deoxy-5-keto-D-gluconic acid 6-phosphate + ADP (R05661, EC 2.7.1.92). Catalysed by 5-dehydro-2-deoxygluconokinase: iolC (G4Z16_22715).
- 4-Methoxybenzoate <=> 4-Hydroxybenzoate. 4-Methoxybenzoate + Reduced acceptor + Oxygen <=> 4-Hydroxybenzoate + Formaldehyde + Acceptor + H2O (R01306, EC 1.14.99.15). Catalysed by 4-methoxybenzoate monooxygenase (O-demethylating): G4Z16_06250.
- Benzoyl phosphate <=> Benzoate. Benzoyl phosphate + H2O <=> Benzoate + Orthophosphate (R01421, EC 3.6.1.7). Catalysed by acylphosphatase: G4Z16_08005, G4Z16_26835.
- Cholesterol <=> Cholest-4-en-3-one. Cholesterol + Oxygen <=> Cholest-4-en-3-one + Hydrogen peroxide (R01459, EC 1.1.3.6). Catalysed by cholesterol oxidase: G4Z16_11775.
- Pyridoxamine <=> Pyridoxal. Pyridoxamine + H2O + Oxygen <=> Pyridoxal + Ammonia + Hydrogen peroxide (R01710, EC 1.4.3.5). Catalysed by pyridoxamine 5'-phosphate oxidase: pdxH (G4Z16_19575).
- Pyridoxine <=> Pyridoxal. Pyridoxine + Oxygen <=> Pyridoxal + Hydrogen peroxide (R01711, EC 1.4.3.5). Catalysed by pyridoxamine 5'-phosphate oxidase: pdxH.
- L-Homoserine <=> O-Phospho-L-homoserine. ATP + L-Homoserine <=> ADP + O-Phospho-L-homoserine (R01771, EC 2.7.1.39). Catalysed by homoserine kinase: G4Z16_09200.
- O-Phospho-L-homoserine <=> L-Threonine. O-Phospho-L-homoserine + H2O <=> L-Threonine + Orthophosphate (R01466, EC 4.2.3.1). Catalysed by threonine synthase: G4Z16_09205, G4Z16_14320, G4Z16_19150.
- L-Threonine <=> Glycine. L-Threonine <=> Glycine + Acetaldehyde (R00751, EC 4.1.2.48). Catalysed by threonine aldolase: G4Z16_30175.
- L-Homoserine <=> L-Aspartate 4-semialdehyde. L-Homoserine + NAD+ <=> L-Aspartate 4-semialdehyde + NADH + H+ (R01773, EC 1.1.1.3). Catalysed by homoserine dehydrogenase: G4Z16_09210.
- L-Homoserine <=> L-Aspartate 4-semialdehyde. L-Homoserine + NADP+ <=> L-Aspartate 4-semialdehyde + NADPH + H+ (R01775, EC 1.1.1.3). Catalysed by homoserine dehydrogenase: G4Z16_09210.
- L-Rhamnose <=> L-Rhamnulose (R02437, EC 5.3.1.14). Catalysed by L-rhamnose isomerase / sugar isomerase: rhaI (G4Z16_29965).
- L-Rhamnulose <=> L-Rhamnulose 1-phosphate. ATP + L-Rhamnulose <=> ADP + L-Rhamnulose 1-phosphate (R03014, EC 2.7.1.5). Catalysed by rhamnulokinase: G4Z16_29955.
- L-Rhamnonate <=> 2-Dehydro-3-deoxy-L-rhamnonate. L-Rhamnonate <=> 2-Dehydro-3-deoxy-L-rhamnonate + H2O (R03774, EC 4.2.1.90). Catalysed by L-rhamnonate dehydratase: rhmD (G4Z16_22915).
- D-Mannonate <=> D-Fructuronate. D-Mannonate + NAD+ <=> D-Fructuronate + NADH + H+ (R02454, EC 1.1.1.57). Catalysed by fructuronate reductase: G4Z16_01150, G4Z16_02690.
- 4-Hydroxyphenylacetate <=> 3,4-Dihydroxyphenylacetate. 4-Hydroxyphenylacetate + Oxygen + NADH + H+ <=> 3,4-Dihydroxyphenylacetate + NAD+ + H2O (R02698, EC 1.14.14.9). Catalysed by 4-hydroxyphenylacetate 3-monooxygenase: hpaB (G4Z16_05465).
- N-Succinyl-LL-2,6-diaminoheptanedioate <=> LL-2,6-Diaminoheptanedioate. N-Succinyl-LL-2,6-diaminoheptanedioate + H2O <=> Succinate + LL-2,6-Diaminoheptanedioate (R02734, EC 3.5.1.18). Catalysed by succinyl-diaminopimelate desuccinylase: G4Z16_02115, G4Z16_10365, G4Z16_31255.
- LL-2,6-Diaminoheptanedioate <=> meso-2,6-Diaminoheptanedioate (R02735, EC 5.1.1.7). Catalysed by diaminopimelate epimerase: G4Z16_07030.
- meso-2,6-Diaminoheptanedioate <=> L-Lysine. meso-2,6-Diaminoheptanedioate <=> L-Lysine + CO2 (R00451, EC 4.1.1.20). Catalysed by diaminopimelate decarboxylase: lysA (G4Z16_09215), G4Z16_21310.
- L-Fuculose 1-phosphate <=> (S)-Lactaldehyde + Glycerone phosphate. L-Fuculose 1-phosphate <=> Glycerone phosphate + (S)-Lactaldehyde (R02262, EC 4.1.2.17). Catalysed by L-fuculose-phosphate aldolase: G4Z16_27320.
- D-Fructose <=> D-Fructose 1-phosphate. Protein N(pi)-phospho-L-histidine + D-Fructose <=> Protein histidine + D-Fructose 1-phosphate (R03232, EC 2.7.1.202). Catalysed by fructose PTS system EIIBC or EIIC component: G4Z16_20010.
- 2-Carboxy-2,5-dihydro-5-oxofuran-2-acetate <=> 3-Carboxy-cis,cis-muconate (R03307, EC 5.5.1.2). Catalysed by 3-carboxy-cis,cis-muconate cycloisomerase: G4Z16_24185.
- 2-Carboxy-2,5-dihydro-5-oxofuran-2-acetate <=> 2-Oxo-2,3-dihydrofuran-5-acetate. 2-Carboxy-2,5-dihydro-5-oxofuran-2-acetate <=> 2-Oxo-2,3-dihydrofuran-5-acetate + CO2 (R03470, EC 4.1.1.44). Catalysed by 4-carboxymuconolactone decarboxylase: G4Z16_01605, pcaC (G4Z16_26325); 3-oxoadipate enol-lactonase / 4-carboxymuconolactone decarboxylase: pcaC, G4Z16_24180.
- D-Allose 6-phosphate <=> D-Allulose 6-phosphate (R09030, EC 5.3.1.6). Catalysed by ribose 5-phosphate isomerase B: G4Z16_23300.
- 3-Hydroxy-3-(4-methylpent-3-en-1-yl)glutaryl-CoA <=> 7-Methyl-3-oxo-6-octenoyl-CoA. 3-Hydroxy-3-(4-methylpent-3-en-1-yl)glutaryl-CoA <=> 7-Methyl-3-oxo-6-octenoyl-CoA + Acetate (R08090, EC 4.1.3.4). Catalysed by hydroxymethylglutaryl-CoA lyase: G4Z16_22490.
- 7-Methyl-3-oxo-6-octenoyl-CoA <=> 5-Methylhex-4-enoyl-CoA + Acetyl-CoA. 7-Methyl-3-oxo-6-octenoyl-CoA + CoA <=> 5-Methylhex-4-enoyl-CoA + Acetyl-CoA (R08091, EC 2.3.1.16). Catalysed by acetyl-CoA acyltransferase: G4Z16_05915, G4Z16_25435.
- (2E)-5-Methylhexa-2,4-dienoyl-CoA <=> 3-Hydroxy-5-methylhex-4-enoyl-CoA. (2E)-5-Methylhexa-2,4-dienoyl-CoA + H2O <=> 3-Hydroxy-5-methylhex-4-enoyl-CoA (R08093, EC 4.2.1.17). Catalysed by enoyl-CoA hydratase: G4Z16_08700; 3-hydroxyacyl-CoA dehydrogenase / enoyl-CoA hydratase / 3-hydroxybutyryl-CoA epimerase: G4Z16_03660.
- 3-Hydroxy-5-methylhex-4-enoyl-CoA <=> 5-Methyl-3-oxo-4-hexenoyl-CoA. 3-Hydroxy-5-methylhex-4-enoyl-CoA + NAD+ <=> 5-Methyl-3-oxo-4-hexenoyl-CoA + NADH + H+ (R08094, EC 1.1.1.35). Catalysed by 3-hydroxyacyl-CoA dehydrogenase / enoyl-CoA hydratase / 3-hydroxybutyryl-CoA epimerase: G4Z16_03660.
- 5-Methyl-3-oxo-4-hexenoyl-CoA <=> 3-Methylcrotonyl-CoA. 5-Methyl-3-oxo-4-hexenoyl-CoA + CoA <=> 3-Methylcrotonyl-CoA + Acetyl-CoA (R08095, EC 2.3.1.16). Catalysed by acetyl-CoA acyltransferase: G4Z16_05915, G4Z16_25435.
- 4-Hydroxyphenylglyoxylate <=> 4-Hydroxybenzaldehyde. 4-Hydroxyphenylglyoxylate <=> 4-Hydroxybenzaldehyde + CO2 (R02672, EC 4.1.1.7). Catalysed by benzoylformate decarboxylase: G4Z16_24160.
- 2-Chloromaleylacetate <=> 2-Maleylacetate. 2-Chloromaleylacetate + NADH <=> 2-Maleylacetate + NAD+ + Cl- (R05355, EC 1.3.1.32). Catalysed by maleylacetate reductase: G4Z16_31350.
- O-Phospho-L-serine <=> 3-Phosphonooxypyruvate. O-Phospho-L-serine + 2-Oxoglutarate <=> 3-Phosphonooxypyruvate + L-Glutamate (R04173, EC 2.6.1.52). Catalysed by phosphoserine aminotransferase: G4Z16_19485.
- 2,3,4,5-Tetrahydrodipicolinate <=> (2S,4S)-4-Hydroxy-2,3,4,5-tetrahydrodipicolinate. 2,3,4,5-Tetrahydrodipicolinate + NAD+ + H2O <=> (2S,4S)-4-Hydroxy-2,3,4,5-tetrahydrodipicolinate + NADH + H+ (R04198, EC 1.17.1.8). Catalysed by 4-hydroxy-tetrahydrodipicolinate reductase: G4Z16_01750, G4Z16_07335.
- 2,3,4,5-Tetrahydrodipicolinate <=> (2S,4S)-4-Hydroxy-2,3,4,5-tetrahydrodipicolinate. 2,3,4,5-Tetrahydrodipicolinate + NADP+ + H2O <=> (2S,4S)-4-Hydroxy-2,3,4,5-tetrahydrodipicolinate + NADPH + H+ (R04199, EC 1.17.1.8). Catalysed by 4-hydroxy-tetrahydrodipicolinate reductase: G4Z16_01750, G4Z16_07335.
- 2-Pyrone-4,6-dicarboxylate <=> (1E)-4-Oxobut-1-ene-1,2,4-tricarboxylate. 2-Pyrone-4,6-dicarboxylate + H2O <=> (1E)-4-Oxobut-1-ene-1,2,4-tricarboxylate (R04277, EC 3.1.1.57). Catalysed by 2-pyrone-4,6-dicarboxylate lactonase: G4Z16_15895.
- 2-Bromomaleylacetate <=> 2-Maleylacetate. 2-Bromomaleylacetate + NADH + H+ <=> 2-Maleylacetate + NAD+ + Bromide (R07781, EC 1.3.1.32). Catalysed by maleylacetate reductase: G4Z16_31350.
- 2,3,4,5-Tetrahydrodipicolinate <=> N-Succinyl-2-L-amino-6-oxoheptanedioate. Succinyl-CoA + 2,3,4,5-Tetrahydrodipicolinate + H2O <=> CoA + N-Succinyl-2-L-amino-6-oxoheptanedioate (R04365, EC 2.3.1.117). Catalysed by 2,3,4,5-tetrahydropyridine-2,6-dicarboxylate N-succinyltransferase: dapD (G4Z16_27090).
- N-Succinyl-LL-2,6-diaminoheptanedioate <=> N-Succinyl-2-L-amino-6-oxoheptanedioate. N-Succinyl-LL-2,6-diaminoheptanedioate + 2-Oxoglutarate <=> N-Succinyl-2-L-amino-6-oxoheptanedioate + L-Glutamate (R04475, EC 2.6.1.17). Catalysed by acetylornithine/N-succinyldiaminopimelate aminotransferase: G4Z16_29030; N-succinyldiaminopimelate aminotransferase: G4Z16_17485.
- 1,2-Dichloroethane <=> 2-Chloroethanol. 1,2-Dichloroethane + H2O <=> 2-Chloroethanol + Hydrochloric acid (R05284, EC 3.8.1.5). Catalysed by haloalkane dehalogenase: G4Z16_04590.
- Chloroacetaldehyde <=> Chloroacetic acid. Chloroacetaldehyde + NAD+ + H2O <=> Chloroacetic acid + NADH + H+ (R05286, EC 1.2.1.3). Catalysed by aldehyde dehydrogenase (NAD+): G4Z16_01515, G4Z16_11195, G4Z16_13570, G4Z16_27930.
- Chloroacetic acid <=> Glycolate. Chloroacetic acid + H2O <=> Glycolate + Hydrochloric acid (R05287, EC 3.8.1.2, 3.8.1.3). Catalysed by 2-haloacid dehalogenase: G4Z16_02875, G4Z16_18380; haloacetate dehalogenase: G4Z16_31290.
- trans-1,3-Dichloropropene <=> trans-3-Chloro-2-propene-1-ol. trans-1,3-Dichloropropene + H2O <=> trans-3-Chloro-2-propene-1-ol + Hydrochloric acid (R05367, EC 3.8.1.5). Catalysed by haloalkane dehalogenase: G4Z16_04590.
- trans-3-Chloro-2-propene-1-ol <=> trans-3-Chloroallyl aldehyde. trans-3-Chloro-2-propene-1-ol + NAD+ <=> trans-3-Chloroallyl aldehyde + NADH + H+ (R05233, EC 1.1.1.1). Catalysed by S-(hydroxymethyl)glutathione dehydrogenase / alcohol dehydrogenase: G4Z16_27935; alcohol dehydrogenase, propanol-preferring: G4Z16_24085.
- trans-3-Chloroallyl aldehyde <=> trans-3-Chloroacrylic acid. trans-3-Chloroallyl aldehyde + H2O <=> trans-3-Chloroacrylic acid + 2 H+ (R05237, EC 1.2.1.3). Catalysed by aldehyde dehydrogenase (NAD+): G4Z16_01515, G4Z16_11195, G4Z16_13570, G4Z16_27930.
- cis-1,3-Dichloropropene <=> cis-3-Chloro-2-propene-1-ol. cis-1,3-Dichloropropene + H2O <=> cis-3-Chloro-2-propene-1-ol + Hydrochloric acid (R05368, EC 3.8.1.5). Catalysed by haloalkane dehalogenase: G4Z16_04590.
- cis-3-Chloro-2-propene-1-ol <=> cis-3-Chloroallyl aldehyde. cis-3-Chloro-2-propene-1-ol + NAD+ <=> cis-3-Chloroallyl aldehyde + NADH + H+ (R05234, EC 1.1.1.1). Catalysed by S-(hydroxymethyl)glutathione dehydrogenase / alcohol dehydrogenase: G4Z16_27935; alcohol dehydrogenase, propanol-preferring: G4Z16_24085.
- cis-3-Chloroallyl aldehyde <=> cis-3-Chloroacrylic acid. cis-3-Chloroallyl aldehyde + H2O <=> cis-3-Chloroacrylic acid + 2 H+ (R05238, EC 1.2.1.3). Catalysed by aldehyde dehydrogenase (NAD+): G4Z16_01515, G4Z16_11195, G4Z16_13570, G4Z16_27930.
- 1,3,4,6-Tetrachloro-1,4-cyclohexadiene <=> 2,4,5-Trichloro-2,5-cyclohexadiene-1-ol. 1,3,4,6-Tetrachloro-1,4-cyclohexadiene + H2O <=> 2,4,5-Trichloro-2,5-cyclohexadiene-1-ol + Hydrochloric acid (R05369, EC 3.8.1.5). Catalysed by haloalkane dehalogenase: G4Z16_04590.
- 2,4,5-Trichloro-2,5-cyclohexadiene-1-ol <=> 2,5-Dichloro-2,5-cyclohexadiene-1,4-diol. 2,4,5-Trichloro-2,5-cyclohexadiene-1-ol + H2O <=> 2,5-Dichloro-2,5-cyclohexadiene-1,4-diol + Hydrochloric acid (R05370, EC 3.8.1.5). Catalysed by haloalkane dehalogenase: G4Z16_04590.
- Fluorene <=> Fluoren-9-ol. Fluorene + Oxygen + NADH + H+ <=> Fluoren-9-ol + NAD+ + H2O (R05422, EC 1.14.12.12, 1.14.12.-). Catalysed by naphthalene 1,2-dioxygenase ferredoxin component: G4Z16_26495.
- Fluorene <=> (+)-(3S,4R)-cis-3,4-Dihydroxy-3,4-dihydrofluorene. Fluorene + Oxygen + NADH + H+ <=> (+)-(3S,4R)-cis-3,4-Dihydroxy-3,4-dihydrofluorene + NAD+ (R05423, EC 1.14.12.12). Catalysed by naphthalene 1,2-dioxygenase ferredoxin component: G4Z16_26495.
- Ethylbenzene <=> Styrene. Ethylbenzene <=> Styrene + 2 H+ (R05424, EC 1.14.12.12). Catalysed by naphthalene 1,2-dioxygenase ferredoxin component: G4Z16_26495.
- Phenylacetaldehyde <=> Phenylacetic acid. Phenylacetaldehyde + NAD+ + H2O <=> Phenylacetic acid + NADH + H+ (R02536, EC 1.2.1.39). Catalysed by phenylacetaldehyde dehydrogenase: G4Z16_01565.
- Ethylbenzene <=> (S)-1-Phenylethanol. Ethylbenzene + Oxygen + NADH + H+ <=> (S)-1-Phenylethanol + NAD+ + H2O (R05425, EC 1.14.12.12). Catalysed by naphthalene 1,2-dioxygenase ferredoxin component: G4Z16_26495.
- Acetophenone <=> 2-Hydroxyacetophenone. 2 Acetophenone + Oxygen <=> 2 2-Hydroxyacetophenone (R05427, EC 1.14.12.12). Catalysed by naphthalene 1,2-dioxygenase ferredoxin component: G4Z16_26495.
- Benzoylacetyl-CoA <=> Benzoyl-CoA. Benzoylacetyl-CoA + CoA <=> Benzoyl-CoA + Acetyl-CoA (R05506, EC 2.3.1.16). Catalysed by acetyl-CoA acyltransferase: G4Z16_05915, G4Z16_25435.
- (S)-1-Phenylethanol <=> Acetophenone. (S)-1-Phenylethanol + Oxygen + NADH + H+ <=> Acetophenone + NAD+ + 2 H2O (R05426, EC 1.14.12.12). Catalysed by naphthalene 1,2-dioxygenase ferredoxin component: G4Z16_26495.
- 3-(3-Hydroxyphenyl)propanoic acid <=> 3-(2,3-Dihydroxyphenyl)propanoate. 3-(3-Hydroxyphenyl)propanoic acid + Oxygen + NADH + H+ <=> 3-(2,3-Dihydroxyphenyl)propanoate + H2O + NAD+ (R06786, EC 1.14.13.127). Catalysed by 3-(3-hydroxy-phenyl)propionate hydroxylase: G4Z16_01595.
- Phenylpropanoate <=> cis-3-(Carboxy-ethyl)-3,5-cyclo-hexadiene-1,2-diol. Phenylpropanoate + Oxygen + NADH + H+ <=> cis-3-(Carboxy-ethyl)-3,5-cyclo-hexadiene-1,2-diol + NAD+ (R06782, EC 1.14.12.19). Catalysed by 3-phenylpropionate/trans-cinnamate dioxygenase ferredoxin reductase component: G4Z16_24270, G4Z16_26115, G4Z16_30430; 3-phenylpropionate/trans-cinnamate dioxygenase ferredoxin component: G4Z16_27050.
- Lactoyl-CoA <=> (S)-Lactate. Lactoyl-CoA + Acetate <=> (S)-Lactate + Acetyl-CoA (R05508, EC 2.8.3.1). Catalysed by propionate CoA-transferase: G4Z16_01120.
- D-Mannonate <=> 2-Dehydro-3-deoxy-D-gluconate. D-Mannonate <=> 2-Dehydro-3-deoxy-D-gluconate + H2O (R05606, EC 4.2.1.8). Catalysed by mannonate dehydratase: G4Z16_08660.
- Ferulate <=> Feruloyl-CoA. Ferulate + CoA + ATP <=> Feruloyl-CoA + Products of ATP breakdown (R05744, EC 6.2.1.34). Catalysed by trans-feruloyl-CoA synthase: G4Z16_25745.
- 2-Carboxybenzaldehyde <=> Phthalate. 2-Carboxybenzaldehyde + NAD+ + H2O <=> Phthalate + NADH + H+ (R05643, EC 1.2.1.78). Catalysed by 2-formylbenzoate dehydrogenase: G4Z16_01300.
- 2,5-Dichloro-4-oxohex-2-enedioate <=> 2-Chloro-3-oxoadipate. 2,5-Dichloro-4-oxohex-2-enedioate + 2 NADH + 2 H+ <=> 2-Chloro-3-oxoadipate + Hydrochloric acid + 2 NAD+ (R06848, EC 1.3.1.32). Catalysed by maleylacetate reductase: G4Z16_31350.
- 4-Hydroxyphenacyl alcohol <=> 4-Hydroxybenzoate. 4-Hydroxyphenacyl alcohol + Oxygen <=> 4-Hydroxybenzoate + Formate (R01305, EC 1.13.11.41). Catalysed by 2,4'-dihydroxyacetophenone dioxygenase: G4Z16_05440, G4Z16_18985.
- 1-Methylnaphthalene <=> cis-1,2-Dihydroxy-1,2-dihydro-8-methylnaphthalene. 1-Methylnaphthalene + Oxygen + NADH + H+ <=> cis-1,2-Dihydroxy-1,2-dihydro-8-methylnaphthalene + NAD+ (R06909, EC 1.14.12.12). Catalysed by naphthalene 1,2-dioxygenase ferredoxin component: G4Z16_26495.
- 1-Hydroxymethylnaphthalene <=> 1-Naphthaldehyde. 1-Hydroxymethylnaphthalene + NAD+ <=> 1-Naphthaldehyde + NADH + H+ (R06917, EC 1.1.1.1). Catalysed by S-(hydroxymethyl)glutathione dehydrogenase / alcohol dehydrogenase: G4Z16_27935; alcohol dehydrogenase, propanol-preferring: G4Z16_24085.
- (2-Naphthyl)methanol <=> 2-Naphthaldehyde. (2-Naphthyl)methanol + NAD+ <=> 2-Naphthaldehyde + NADH + H+ (R06927, EC 1.1.1.1). Catalysed by S-(hydroxymethyl)glutathione dehydrogenase / alcohol dehydrogenase: G4Z16_27935; alcohol dehydrogenase, propanol-preferring: G4Z16_24085.
- (2-Naphthyl)methanol <=> cis-1,2-Dihydroxy-1,2-dihydro-7-hydroxymethylnaphthalene. (2-Naphthyl)methanol + Oxygen + NADH + H+ <=> cis-1,2-Dihydroxy-1,2-dihydro-7-hydroxymethylnaphthalene + NAD+ (R06930, EC 1.14.12.12). Catalysed by naphthalene 1,2-dioxygenase ferredoxin component: G4Z16_26495.
- 2-Methylnaphthalene <=> cis-1,2-Dihydroxy-1,2-dihydro-7-methylnaphthalene. 2-Methylnaphthalene + Oxygen + NADH + H+ <=> cis-1,2-Dihydroxy-1,2-dihydro-7-methylnaphthalene + NAD+ (R06937, EC 1.14.12.12). Catalysed by naphthalene 1,2-dioxygenase ferredoxin component: G4Z16_26495.
- Phenylacetonitrile <=> 2-Phenylacetamide. Phenylacetonitrile + H2O <=> 2-Phenylacetamide (R07854, EC 4.2.1.84). Catalysed by nitrile hydratase subunit alpha: G4Z16_26480.
- 2-Phenylacetamide <=> Phenylacetic acid. 2-Phenylacetamide + H2O <=> Phenylacetic acid + Ammonia (R02540, EC 3.5.1.4). Catalysed by amidase: G4Z16_02705, G4Z16_11395.
- alpha-Oxo-benzeneacetic acid <=> Benzaldehyde. alpha-Oxo-benzeneacetic acid <=> Benzaldehyde + CO2 (R01764, EC 4.1.1.7). Catalysed by benzoylformate decarboxylase: G4Z16_24160.
- beta-1,2,3,4,5,6-Hexachlorocyclohexane <=> beta-2,3,4,5,6-Pentachlorocyclohexanol. beta-1,2,3,4,5,6-Hexachlorocyclohexane + H2O <=> beta-2,3,4,5,6-Pentachlorocyclohexanol + Hydrochloric acid (R07669, EC 3.8.1.5). Catalysed by haloalkane dehalogenase: G4Z16_04590.
- beta-2,3,4,5,6-Pentachlorocyclohexanol <=> beta-2,3,5,6-Tetrachloro-1,4-cyclohexanediol. beta-2,3,4,5,6-Pentachlorocyclohexanol + H2O <=> beta-2,3,5,6-Tetrachloro-1,4-cyclohexanediol + Hydrochloric acid (R07670, EC 3.8.1.5). Catalysed by haloalkane dehalogenase: G4Z16_04590.
- Anthracene <=> Anthracene-cis-1,2-dihydrodiol. Anthracene + Oxygen + NADH + H+ <=> Anthracene-cis-1,2-dihydrodiol + NAD+ (R07704, EC 1.14.12.12). Catalysed by naphthalene 1,2-dioxygenase ferredoxin component: G4Z16_26495.
- Nitrobenzene <=> Catechol. Nitrobenzene + Oxygen + NADH + H+ <=> Catechol + Nitrite + NAD+ (R07706, EC 1.14.12.23). Catalysed by naphthalene 1,2-dioxygenase ferredoxin component: G4Z16_26495.
- Bromoxynil <=> 3,5-Dibromo-4-hydroxybenzamide. Bromoxynil + H2O <=> 3,5-Dibromo-4-hydroxybenzamide (R07780, EC 4.2.1.84). Catalysed by nitrile hydratase subunit alpha: G4Z16_26480.
- Benzonitrile <=> Benzamide. Benzonitrile + H2O <=> Benzamide (R05596, EC 4.2.1.84). Catalysed by nitrile hydratase subunit alpha: G4Z16_26480.
- Benzamide <=> Benzoate. Benzamide + H2O <=> Benzoate + Ammonia (R05590, EC 3.5.1.4). Catalysed by amidase: G4Z16_02705, G4Z16_11395.
- 2,4-Diamino-6-nitrotoluene <=> 2,4-Diamino-6-hydroxylaminotoluene (R08034, EC 1.12.99.6). Catalysed by hydrogenase large subunit: G4Z16_28300; hydrogenase small subunit: G4Z16_28305.
- L-Fuconate <=> 2-Dehydro-3-deoxy-L-fuconate. L-Fuconate <=> 2-Dehydro-3-deoxy-L-fuconate + H2O (R03688, EC 4.2.1.68). Catalysed by L-fuconate dehydratase: G4Z16_12500.
- 2,3,5-Trichloromaleylacetate <=> 2,4-Dichloro-3-oxoadipate. 2,3,5-Trichloromaleylacetate + 2 NADH + 2 H+ <=> 2,4-Dichloro-3-oxoadipate + 2 NAD+ + Hydrochloric acid (R09137, EC 1.3.1.32). Catalysed by maleylacetate reductase: G4Z16_31350.
- 2,3,5-Trichloromaleylacetate <=> 2,4-Dichloro-3-oxoadipate. 2,3,5-Trichloromaleylacetate + 2 NADPH + 2 H+ <=> 2,4-Dichloro-3-oxoadipate + 2 NADP+ + Hydrochloric acid (R09138, EC 1.3.1.32). Catalysed by maleylacetate reductase: G4Z16_31350.
- Benzo[a]pyrene <=> Benzo[a]pyrene-cis-9,10-dihydrodiol. Benzo[a]pyrene + Oxygen + NADH + H+ <=> Benzo[a]pyrene-cis-9,10-dihydrodiol + NAD+ (R09159, EC 1.14.12.12). Catalysed by naphthalene 1,2-dioxygenase ferredoxin component: G4Z16_26495.
- 2-Chloro-5-methylmaleylacetate <=> 5-Methylmaleylacetate. 2-Chloro-5-methylmaleylacetate + NADH + H+ <=> 5-Methylmaleylacetate + NAD+ + Hydrochloric acid (R09223, EC 1.3.1.32). Catalysed by maleylacetate reductase: G4Z16_31350.
- 5-Methylmaleylacetate <=> 2-Methyl-3-oxoadipate. 5-Methylmaleylacetate + NADH + H+ <=> 2-Methyl-3-oxoadipate + NAD+ (R09224, EC 1.3.1.32). Catalysed by maleylacetate reductase: G4Z16_31350.
- 2,4-Dinitrotoluene <=> 4-Methyl-5-nitrocatechol. 2,4-Dinitrotoluene + NADH + Oxygen + H+ <=> 4-Methyl-5-nitrocatechol + NAD+ + Nitrite (R09233, EC 1.14.12.24). Catalysed by naphthalene 1,2-dioxygenase ferredoxin component: G4Z16_26495.
- 3-O-Methylgallate <=> 2-Pyrone-4,6-dicarboxylate. 3-O-Methylgallate + Oxygen <=> 2-Pyrone-4,6-dicarboxylate + Methanol (R04280, EC 1.13.11.8). Catalysed by protocatechuate 4,5-dioxygenase, beta chain: G4Z16_14875.
- Gallate <=> (1E)-4-Oxobut-1-ene-1,2,4-tricarboxylate. Gallate + Oxygen <=> (1E)-4-Oxobut-1-ene-1,2,4-tricarboxylate (R09565, EC 1.13.11.8). Catalysed by protocatechuate 4,5-dioxygenase, beta chain: G4Z16_14875.
- 3-O-Methylgallate <=> 4-Carboxy-2-hydroxy-6-methoxy-6-oxohexa-2,4-dienoate. 3-O-Methylgallate + Oxygen <=> 4-Carboxy-2-hydroxy-6-methoxy-6-oxohexa-2,4-dienoate (R09272, EC 1.13.11.8). Catalysed by protocatechuate 4,5-dioxygenase, beta chain: G4Z16_14875.
- 1D-chiro-Inositol <=> 1-Keto-D-chiro-inositol. 1D-chiro-Inositol + NAD+ <=> 1-Keto-D-chiro-inositol + NADH + H+ (R09951, EC 1.1.1.369). Catalysed by myo-inositol 2-dehydrogenase / D-chiro-inositol 1-dehydrogenase: G4Z16_05030.
- Methanesulfonic acid <=> Sulfite. Methanesulfonic acid + Reduced FMN + Oxygen <=> FMN + Sulfite + H2O + Formaldehyde (R10206, EC 1.14.14.34, 1.14.14.5). Catalysed by FMN reductase: ssuE (G4Z16_02815), ssuE (G4Z16_06325); alkanesulfonate monooxygenase: G4Z16_02805.
- 3,24-Dioxocholest-4-en-26-oyl-CoA <=> 3-Oxochol-4-en-24-oyl-CoA. 3,24-Dioxocholest-4-en-26-oyl-CoA + CoA <=> 3-Oxochol-4-en-24-oyl-CoA + Propanoyl-CoA (R13467, EC 2.3.1.16). Catalysed by acetyl-CoA acyltransferase: G4Z16_05915, G4Z16_25435.
- 3,22-Dioxochol-4-en-24-oyl-CoA <=> 3-Oxopregnene-20-carboxyl-CoA. 3,22-Dioxochol-4-en-24-oyl-CoA + CoA <=> 3-Oxopregnene-20-carboxyl-CoA + Acetyl-CoA (R13471, EC 2.3.1.16). Catalysed by acetyl-CoA acyltransferase: G4Z16_05915, G4Z16_25435.
- (2E)-3-[(3aS,4S,5R,7aS)-5-Hydroxy-7a-methyl-1-oxooctahydro-1H-inden-4-yl]prop-2-enoyl-CoA <=> 3-[(3aS,4S,5R,7aS)-5-Hydroxy-7a-methyl-1-oxooctahydro-1H-inden-4-yl]-3-hydroxypropanoyl-CoA. (2E)-3-[(3aS,4S,5R,7aS)-5-Hydroxy-7a-methyl-1-oxooctahydro-1H-inden-4-yl]prop-2-enoyl-CoA + H2O <=> 3-[(3aS,4S,5R,7aS)-5-Hydroxy-7a-methyl-1-oxooctahydro-1H-inden-4-yl]-3-hydroxypropanoyl-CoA (R13477, EC 4.2.1.-). Catalysed by enoyl-CoA hydratase: G4Z16_25755, G4Z16_27960.
- 3-[(3aS,4S,5R,7aS)-5-Hydroxy-7a-methyl-1-oxooctahydro-1H-inden-4-yl]-3-oxopropanoyl-CoA <=> (3aS,4S,5R,7aS)-5-Hydroxy-7a-methyl-1-oxooctahydro-1H-indene-4-carboxyl-CoA + Acetyl-CoA. 3-[(3aS,4S,5R,7aS)-5-Hydroxy-7a-methyl-1-oxooctahydro-1H-inden-4-yl]-3-oxopropanoyl-CoA + CoA <=> (3aS,4S,5R,7aS)-5-Hydroxy-7a-methyl-1-oxooctahydro-1H-indene-4-carboxyl-CoA + Acetyl-CoA (R13479, EC 2.3.1.16). Catalysed by acetyl-CoA acyltransferase: G4Z16_05915, G4Z16_25435.
- 9-Carboxy-6-methyl-3,7-dioxononanoyl-CoA <=> 7-Carboxy-4-methyl-5-oxoheptanoyl-CoA. 9-Carboxy-6-methyl-3,7-dioxononanoyl-CoA + CoA <=> 7-Carboxy-4-methyl-5-oxoheptanoyl-CoA + Acetyl-CoA (R13483, EC 2.3.1.16). Catalysed by acetyl-CoA acyltransferase: G4Z16_05915, G4Z16_25435.

Other genes on the map:
- G4Z16_03680: CoA transferase [K01796; EC 5.1.99.4]
- G4Z16_25445: CoA transferase [K01796; EC 5.1.99.4]
- sfnG (G4Z16_06315): dimethyl sulfone monooxygenase SfnG [K17228; EC 1.14.14.35]
- G4Z16_24825: 3-alpha,7-alpha, 12-alpha-trihydroxy-5-beta-cholest-24-enoyl-CoA hydratase [K28218; EC 4.2.1.-]

Modules complete in this genome:
- Ectoine biosynthesis, aspartate => ectoine (M00033)
- Pentose phosphate pathway (Pentose phosphate cycle) (M00004)
- Pentose phosphate pathway, oxidative phase, glucose-6P => ribulose-5P (M00006)
- Pentose phosphate pathway, non-oxidative phase, fructose-6P => ribose-5P (M00007)
- Assimilatory sulfate reduction, sulfate => H2S (M00176)
- Phosphate acetyltransferase-acetate kinase pathway, acetyl-CoA => acetate (M00579)
- CAM (Crassulacean acid metabolism), dark (M00168)
